One subsystem of KBase model GCF_001280225.1, a genome-scale metabolic model of Buchnera aphidicola (Aphis glycines): 3 reactions and 4 genes.
The model file names no subsystems; reactions are grouped by the subsystem or pathway that their identifiers have in BiGG, VMH, KEGG or MetaCyc, so a group may be only a fragment of its pathway.

1. L-cysteinylglycine dipeptidase, EC 3.4.11.1, 3.4.11.2, 3.4.11.23
   H2O + Cys-Gly ⇌ Glycine + L-Cysteine  (cytosol)
   Genes: IX46_RS01155 or IX46_RS01820

2. gamma-L-Glutamyl-L-cysteine:glycine ligase (ADP-forming), EC 6.3.2.3
   ATP + Glycine + gamma-Glutamylcysteine → ADP + Phosphate + GSH + H+  (cytosol)
   Genes: IX46_RS02735

3. L-Glutamate:L-cysteine gamma-ligase (ADP-forming), EC 6.3.2.2
   ATP + L-Glutamate + L-Cysteine → ADP + Phosphate + H+ + gamma-Glutamylcysteine  (cytosol)
   Genes: IX46_RS02020

Genes: IX46_RS02735, IX46_RS02020, IX46_RS01155, IX46_RS01820

Subsystem: Glutathione metabolism